One subsystem of blankName (saracardoso/Metabolic_Models), a genome-scale metabolic model of Homo sapiens: 33 reactions and 16 genes.

reaction | equation | compartment | EC | gene rule | PMID
MAR01847 | H2O + sulfoglycolithocholate => glycolithocholate + H+ + sulfate | cytosol | 3.1.6.2 | STS | 1606923, 10049998 Closed in the default model.
MAR01848 | AMP + choloyl-CoA + PPi <=> ATP + cholate + CoA | endoplasmic reticulum | 6.2.1.7 | SLC27A5 or SLC27A2 | 10749848, 10884298, 438652
MAR01875 | cholate [extracellular] + GSH [cytosol] + HCO3- [cytosol] => cholate [cytosol] + GSH [extracellular] + HCO3- [extracellular] | several | - | SLC7A9 or SLCO1A2 or SLCO1B3 | 11076394, 11076396, 14579113 Closed in the default model.
MAR01881 | cholate [extracellular] + HCO3- [cytosol] + S-glutathionyl-2-4-dinitrobenzene [cytosol] <=> cholate [cytosol] + HCO3- [extracellular] + S-glutathionyl-2-4-dinitrobenzene [extracellular] | several | - | SLC7A9 or SLCO1A2 or SLCO1B3 | 11076394, 11076396, 14579113
MAR01877 | GSH [cytosol] + HCO3- [cytosol] + taurocholate [extracellular] <=> GSH [extracellular] + HCO3- [extracellular] + taurocholate [cytosol] | several | - | SLC7A9 or SLCO1A2 or SLCO1B3 | 11076394, 11076396, 14579113
MAR01887 | chenodiol [extracellular] + HCO3- [cytosol] + S-glutathionyl-2-4-dinitrobenzene [cytosol] <=> chenodiol [cytosol] + HCO3- [extracellular] + S-glutathionyl-2-4-dinitrobenzene [extracellular] | several | - | SLC7A9 or SLCO1A2 or SLCO1B3 | 11076394, 11076396, 14579113
MAR01853 | ATP [cytosol] + chenodiol [cytosol] + H2O [cytosol] => ADP [cytosol] + chenodiol [extracellular] + H+ [cytosol] + Pi [cytosol] | several | - | ABCC2 or ABCC1 | 14716480, 15209530, 15297262 Closed in the default model.
MAR01864 | chenodiol [extracellular] + 2 Na+ [extracellular] => chenodiol [cytosol] + 2 Na+ [cytosol] | several | - | SLC10A1 or SLC10A2 | 11076396, 11819755, 17404808, 6384004 Closed in the default model.
MAR01886 | chenodiol [extracellular] + glutathionyl-leukotriene C4 [cytosol] + HCO3- [cytosol] => chenodiol [cytosol] + glutathionyl-leukotriene C4 [extracellular] + HCO3- [extracellular] | several | - | SLC7A9 or SLCO1A2 or SLCO1B3 | 11076394, 11076396, 14579113 Closed in the default model.
MAR01893 | HCO3- [cytosol] + S-glutathionyl-2-4-dinitrobenzene [cytosol] + taurochenodeoxycholate [extracellular] <=> HCO3- [extracellular] + S-glutathionyl-2-4-dinitrobenzene [extracellular] + taurochenodeoxycholate [cytosol] | several | - | SLC7A9 or SLCO1A2 or SLCO1B3 | 11076394, 11076396, 14579113
MAR01872 | ATP [cytosol] + H2O [cytosol] + taurochenodeoxycholate [cytosol] => ADP [cytosol] + H+ [cytosol] + Pi [cytosol] + taurochenodeoxycholate [extracellular] | several | - | ABCB11 or ABCC1 or ABCC3 or ABCC4 or SLC51A or SLC51B | 12663868, 17404808, 11076396 Closed in the default model.
MAR01866 | 2 Na+ [extracellular] + taurochenodeoxycholate [extracellular] => 2 Na+ [cytosol] + taurochenodeoxycholate [cytosol] | several | - | SLC10A1 or SLC10A2 | 11076396, 11819755, 17404808, 6384004 Closed in the default model.
MAR01879 | GSH [cytosol] + HCO3- [cytosol] + taurochenodeoxycholate [extracellular] => GSH [extracellular] + HCO3- [extracellular] + taurochenodeoxycholate [cytosol] | several | - | SLC7A9 or SLCO1A2 or SLCO1B3 | 11076394, 11076396, 14579113 Closed in the default model.
MAR01892 | glutathionyl-leukotriene C4 [cytosol] + HCO3- [cytosol] + taurochenodeoxycholate [extracellular] => glutathionyl-leukotriene C4 [extracellular] + HCO3- [extracellular] + taurochenodeoxycholate [cytosol] | several | - | SLC7A9 or SLCO1A2 or SLCO1B3 | 11076394, 11076396, 14579113 Closed in the default model.
MAR01894 | HCO3- [cytosol] + S-glutathionyl-ethacrynic acid [cytosol] + taurochenodeoxycholate [extracellular] => HCO3- [extracellular] + S-glutathionyl-ethacrynic acid [extracellular] + taurochenodeoxycholate [cytosol] | several | - | SLC7A9 or SLCO1A2 or SLCO1B3 | 11076394, 11076396, 14579113 Closed in the default model.
MAR01888 | chenodiol [extracellular] + HCO3- [cytosol] + S-glutathionyl-ethacrynic acid [cytosol] => chenodiol [cytosol] + HCO3- [extracellular] + S-glutathionyl-ethacrynic acid [extracellular] | several | - | SLC7A9 or SLCO1A2 or SLCO1B3 | 11076394, 11076396, 14579113 Closed in the default model.
MAR01870 | ATP [cytosol] + H2O [cytosol] + taurocholate [cytosol] => ADP [cytosol] + H+ [cytosol] + Pi [cytosol] + taurocholate [extracellular] | several | - | ABCB11 or ABCC3 or ABCC4 or SLC51A or SLC51B or ABCC11 | 12663868, 17404808, 11076396 Closed in the default model.
MAR01865 | 2 Na+ [extracellular] + taurocholate [extracellular] => 2 Na+ [cytosol] + taurocholate [cytosol] | several | - | SLC10A1 or SLC10A2 | 11076396, 11819755, 17404808, 6384004 Closed in the default model.
MAR01889 | glutathionyl-leukotriene C4 [cytosol] + HCO3- [cytosol] + taurocholate [extracellular] => glutathionyl-leukotriene C4 [extracellular] + HCO3- [extracellular] + taurocholate [cytosol] | several | - | SLC7A9 or SLCO1A2 or SLCO1B3 | 11076394, 11076396, 14579113 Closed in the default model.
MAR01890 | HCO3- [cytosol] + S-glutathionyl-2-4-dinitrobenzene [cytosol] + taurocholate [extracellular] => HCO3- [extracellular] + S-glutathionyl-2-4-dinitrobenzene [extracellular] + taurocholate [cytosol] | several | - | SLC7A9 or SLCO1A2 or SLCO1B3 | 11076394, 11076396, 14579113 Closed in the default model.
MAR01891 | HCO3- [cytosol] + S-glutathionyl-ethacrynic acid [cytosol] + taurocholate [extracellular] => HCO3- [extracellular] + S-glutathionyl-ethacrynic acid [extracellular] + taurocholate [cytosol] | several | - | SLC7A9 or SLCO1A2 or SLCO1B3 | 11076394, 11076396, 14579113 Closed in the default model.
MAR01880 | cholate [extracellular] + glutathionyl-leukotriene C4 [cytosol] + HCO3- [cytosol] => cholate [cytosol] + glutathionyl-leukotriene C4 [extracellular] + HCO3- [extracellular] | several | - | SLC7A9 or SLCO1A2 or SLCO1B3 | 11076394, 11076396, 14579113 Closed in the default model.
MAR01882 | cholate [extracellular] + HCO3- [cytosol] + S-glutathionyl-ethacrynic acid [cytosol] => cholate [cytosol] + HCO3- [extracellular] + S-glutathionyl-ethacrynic acid [extracellular] | several | - | SLC7A9 or SLCO1A2 or SLCO1B3 | 11076394, 11076396, 14579113 Closed in the default model.
MAR01896 | ATP [cytosol] + bilirubin-bisglucuronoside [cytosol] + H2O [cytosol] => ADP [cytosol] + bilirubin-bisglucuronoside [extracellular] + H+ [cytosol] + Pi [cytosol] | several | - | ABCC2 or ABCC1 or ABCC3 | 16983557, 16847695 Closed in the default model.
MAR01862 | glycocholate [extracellular] + Na+ [extracellular] => glycocholate [cytosol] + Na+ [cytosol] | several | - | SLC10A1 or SLC10A2 | 15297262 Closed in the default model.
MAR01868 | ATP [cytosol] + glycocholate [cytosol] + H2O [cytosol] => ADP [cytosol] + glycocholate [extracellular] + H+ [cytosol] + Pi [cytosol] | several | - | ABCB11 or ABCC3 or ABCC4 or SLC51A or SLC51B or ABCC11 | 12663868, 17404808, 11076396 Closed in the default model.
MAR01863 | glycocholate [extracellular] + 2 Na+ [extracellular] => glycocholate [cytosol] + 2 Na+ [cytosol] | several | - | SLC10A1 or SLC10A2 | 11076396, 11819755, 17404808, 6384004 Closed in the default model.
MAR01876 | glycocholate [extracellular] + GSH [cytosol] + HCO3- [cytosol] => glycocholate [cytosol] + GSH [extracellular] + HCO3- [extracellular] | several | - | SLC7A9 or SLCO1A2 or SLCO1B3 | 11076394, 11076396, 14579113 Closed in the default model.
MAR01883 | glutathionyl-leukotriene C4 [cytosol] + glycocholate [extracellular] + HCO3- [cytosol] => glutathionyl-leukotriene C4 [extracellular] + glycocholate [cytosol] + HCO3- [extracellular] | several | - | SLC7A9 or SLCO1A2 or SLCO1B3 | 11076394, 11076396, 14579113 Closed in the default model.
MAR01884 | glycocholate [extracellular] + HCO3- [cytosol] + S-glutathionyl-2-4-dinitrobenzene [cytosol] => glycocholate [cytosol] + HCO3- [extracellular] + S-glutathionyl-2-4-dinitrobenzene [extracellular] | several | - | SLC7A9 or SLCO1A2 or SLCO1B3 | 11076394, 11076396, 14579113 Closed in the default model.
MAR01885 | glycocholate [extracellular] + HCO3- [cytosol] + S-glutathionyl-ethacrynic acid [cytosol] => glycocholate [cytosol] + HCO3- [extracellular] + S-glutathionyl-ethacrynic acid [extracellular] | several | - | SLC7A9 or SLCO1A2 or SLCO1B3 | 11076394, 11076396, 14579113 Closed in the default model.
MAR01867 | glycochenodeoxycholate [extracellular] + 2 Na+ [extracellular] => glycochenodeoxycholate [cytosol] + 2 Na+ [cytosol] | several | - | SLC10A1 or SLC10A2 | 11076396, 11819755, 17404808, 6384004 Closed in the default model.
MAR01874 | ATP [cytosol] + glycochenodeoxycholate [cytosol] + H2O [cytosol] => ADP [cytosol] + glycochenodeoxycholate [extracellular] + H+ [cytosol] + Pi [cytosol] | several | - | ABCB11 or ABCC3 or ABCC4 or SLC51A or SLC51B | 12663868, 17404808, 11076396 Closed in the default model.

Subsystem: Bile acid recycling